450746.0 (lanl/friendlyNets): Terpenoid backbone biosynthesis
Organism: Coprobacillus sp. 8_1_38FAA
11 reactions and 6 genes.
The model file names no subsystems; reactions are grouped by the subsystem or pathway that their identifiers have in BiGG, VMH, KEGG or MetaCyc, so a group may be only a fragment of its pathway.

1. 1-Deoxy-D-xylulose-5-phosphate isomeroreductase (rxn03958_c0), EC 1.1.1.267
   2-C-methyl-D-erythritol4-phosphate + NADP <=> 1-deoxy-D-xylulose5-phosphate + NADPH + H+  (cytosol)
   Genes: WP_118431164.1

2. CTP: 2-C-Methyl-D-erythritol 4-phosphate cytidylyltransferase (rxn03907_c0), EC 2.7.7.60
   CTP + 2-C-methyl-D-erythritol4-phosphate => PPi + 4--cytidine5-diphospho-2-C-methyl-D-erythritol  (cytosol)
   Genes: WP_118432225.1

3. ATP:4-(Cytidine 5'-diphospho)-2-C-methyl-D-erythritol 2-phosphotransferase (rxn03908_c0), EC 2.7.1.148
   4--cytidine5-diphospho-2-C-methyl-D-erythritol + ATP => ADP + H+ + 2-phospho-4--cytidine5-diphospho-2-C-methyl-D-erythritol  (cytosol)
   Genes: WP_118432622.1

4. 2-Phospho-4-(cytidine 5'-diphospho)-2-C-methyl-D-erythritol CMP-lyase (cyclizing) (rxn03910_c0), EC 4.6.1.12
   2-phospho-4--cytidine5-diphospho-2-C-methyl-D-erythritol <=> 2-C-methyl-D-erythritol2-4-cyclodiphosphate + CMP  (cytosol)
   Genes: WP_118432506.1

5. (E)-4-hydroxy-3-methylbut-2-en-1-yl-diphosphate:oxidized ferredoxinoxidoreductase (hydrating) (rxn14070_c0), EC 1.17.7.1
   2 H+ + 2-C-methyl-D-erythritol2-4-cyclodiphosphate + 2 Reducedferredoxin => H2O + 1-Hydroxy-2-methyl-2-butenyl 4-diphosphate + 2 Oxidizedferredoxin  (cytosol)

6. 1-hydroxy-2-methyl-2-(E)-butenyl 4-diphosphate reductase (dmpp) (rxn08352_c0), EC 1.17.1.2
   1-Hydroxy-2-methyl-2-butenyl 4-diphosphate + NADH + H+ => DMAPP + H2O + NAD  (cytosol)
   Genes: WP_118432394.1

7. Dimethylallyl-diphosphate:isopentenyl-diphosphate (rxn01213_c0), EC 2.5.1.1
   Isopentenyldiphosphate + DMAPP => PPi + H+ + Geranyldiphosphate  (cytosol)

8. Geranyl-diphosphate:isopentenyl-diphosphate geranyltrans-transferase (rxn01466_c0), EC 2.5.1.10
   Geranyldiphosphate + Isopentenyldiphosphate => PPi + H+ + Farnesyldiphosphate  (cytosol)
   Genes: WP_118430991.1

9. (2E,6E)-farnesyl-diphosphate:isopentenyl-diphosphate farnesyltranstransferase (adding 4 isopentenyl units) (rxn16108_c0), EC 2.5.1.30
   4 Isopentenyldiphosphate + Farnesyldiphosphate => 4 PPi + 4 H+ + all-trans-Heptaprenyl diphosphate  (cytosol)

10. isopentenyl-diphosphate:NAD(P)+ oxidoreductase (rxn04113_c0), EC 1.17.1.2
   NADPH + H+ + 1-Hydroxy-2-methyl-2-butenyl 4-diphosphate => H2O + NADP + Isopentenyldiphosphate  (cytosol)
   Genes: WP_118432394.1

11. (2E,6E)-farnesyl-diphosphate:isopentenyl-diphosphate cistransferase (adding 8 isopentenyl units) (rxn04308_c0), EC 2.5.1.31
   7 Isopentenyldiphosphate + trans,trans,cis-Geranylgeranyl diphosphate => 7 PPi + 7 H+ + Bactoprenyl diphosphate  (cytosol)

Genes: WP_118431164.1, WP_118432506.1, WP_118432622.1, WP_118432394.1, WP_118432225.1, WP_118430991.1